Cardiolipin Biosynthesis CL(22:5(7Z,10Z,13Z,16Z,19Z)/20:2(11Z,14Z)/16:1(9Z)/20:5(5Z,8Z,11Z,14Z,17Z)) (SMP0330613)

Organism: Mus musculus
Category: Metabolite Pathway / Metabolic

Description:
Cardiolipin (CL) is an important component of the inner mitochondrial membrane where it constitutes about 20% of the total lipid composition. It is essential for the optimal function of numerous enzymes that are involved in mitochondrial energy metabolism (Wikipedia). Cardiolipin biosynthesis occurs mainly in the mitochondria, but there also exists an alternative synthesis route for CDP-diacylglycerol that takes place in the endoplasmic reticulum. This second route may supplement this pathway. All membrane-localized enzymes are coloured dark green in the image. First, dihydroxyacetone phosphate (or glycerone phosphate) from glycolysis is used by the cytosolic enzyme glycerol-3-phosphate dehydrogenase [NAD(+)] to synthesize sn-glycerol 3-phosphate. Second, the mitochondrial outer membrane enzyme glycerol-3-phosphate acyltransferase esterifies an acyl-group to the sn-1 position of sn-glycerol 3-phosphate to form 1-acyl-sn-glycerol 3-phosphate (lysophosphatidic acid or LPA). Third, the enzyme 1-acyl-sn-glycerol-3-phosphate acyltransferase converts LPA into phosphatidic acid (PA or 1,2-diacyl-sn-glycerol 3-phosphate) by esterifying an acyl-group to the sn-2 position of the glycerol backbone. PA is then transferred to the inner mitochondrial membrane to continue cardiolipin synthesis. Fourth, magnesium-dependent phosphatidate cytidylyltransferase catalyzes the conversion of PA into CDP-diacylglycerol. Fifth, CDP-diacylglycerol--glycerol-3-phosphate 3-phosphatidyltransferase synthesizes phosphatidylglycerophosphate (PGP). Sixth, phosphatidylglycerophosphatase and protein-tyrosine phosphatase dephosphorylates PGP to form phosphatidylglycerol (PG). Last, cardiolipin synthase catalyzes the synthesis of cardiolipin by transferring a phosphatidyl group from a second CDP-diacylglycerol to PG. It requires a divalent metal cation cofactor.

Reactions among these elements:
1. Dihydroxyacetone phosphate + NADH => Glycerol 3-phosphate + NAD; enzyme: Glycerol-3-phosphate dehydrogenase [NAD(+)], cytoplasmic (Gpd1)
2. Clupanodonoyl-CoA + Glycerol 3-phosphate => Coenzyme A + LysoPA(22:5(7Z,10Z,13Z,16Z,19Z)/0:0); enzyme: Glycerol-3-phosphate acyltransferase (Gpam)

Proteins:
Glycerol-3-phosphate dehydrogenase [NAD(+)], cytoplasmic (Gpd1, P13707); Glycerol-3-phosphate dehydrogenase [NAD(+)], cytoplasmic (Gpd1, Q5DTS5); 1-Acyl-sn-glycerol-3-phosphate acyltransferase epsilon (Agpat5, Q9D1E8); 1-acyl-sn-glycerol-3-phosphate acyltransferase epsilon (Agpat5, Q8CGN6); Phosphatidate cytidylyltransferase 2 (Cds2, Q99L43); Phosphatidate cytidylyltransferase 2 (Cds2, Q6NSU1); CDP-diacylglycerol--glycerol-3-phosphate 3-phosphatidyltransferase, mitochondrial (Pgs1, Q8BHF7); CDP-diacylglycerol--glycerol-3-phosphate 3-phosphatidyltransferase, mitochondrial (Pgs1, Q8R4R7); Phosphatidylglycerophosphatase and protein-tyrosine phosphatase 1 (Ptpmt1, Q66GT5); Phosphatidylglycerophosphatase and protein-tyrosine phosphatase 1 (Ptpmt1, Q9D622); Glycerol-3-phosphate acyltransferase; Cardiolipin synthase

Genes in the diagram:
Gpam, Crls1

Metabolites:
CDP-DG(16:1(9Z)/20:5(5Z,8Z,11Z,14Z,17Z)); Clupanodonoyl-CoA; Coenzyme A; Cytidine monophosphate; Cytidine triphosphate; Dihydroxyacetone phosphate; Eicosadienoyl-CoA; Glycerol 3-phosphate; Hydrogen Ion; LysoPA(22:5(7Z,10Z,13Z,16Z,19Z)/0:0); NAD; NADH; PA(22:5(7Z,10Z,13Z,16Z,19Z)/20:2(11Z,14Z)); PG(16:0/16:0); Phosphate; Pyrophosphate; Water

References:
PMID 3027100, PMID 3755721, PMID 3015943, PMID 1721057, PMID 16682971, PMID 16141072